LNT-DEGRADATION in an organism or community that the file does not name
Subsystem of filtered-Reactions.tbl (DriesClose/Validation-PaRMMoSaHN), a genome-scale metabolic model of an organism or community that the file does not name. It holds 12 reactions and 16 genes.

1. ATP phosphohydrolase (disaccharide-importing), EC 3.6.3.18
   H2O [cytosol] + ATP [cytosol] + LACT [extracellular space] → H+ [cytosol] + ADP [cytosol] + Phosphate [cytosol] + LACT [cytosol]
   Genes: OCPOBL_04110 or OCPOBL_04725 or OCPOBL_10250 or OCPOBL_16585 or OCPOBL_18530 or OCPOBL_21890 or OCPOBL_28795

2. Lactose galactohydrolase, EC 3.2.1.108
   H2O + LACT → D-Glucose + Galactose  (cytosol)
   Genes: (OCPOBL_00755 or OCPOBL_17950 or OCPOBL_21425) and (OCPOBL_25985 or OCPOBL_25990)

3. Lactose galactohydrolase, EC 3.2.1.108
   H2O + LACT → Galactose + ALPHA-D-GLUCOSE  (cytosol)
   Genes: (OCPOBL_00755 or OCPOBL_17950 or OCPOBL_21425) and (OCPOBL_25985 or OCPOBL_25990)

4. Lactose galactohydrolase, EC 3.2.1.108
   H2O + LACT → beta D-Galactose + ALPHA-D-GLUCOSE  (cytosol)
   Genes: OCPOBL_00755 or OCPOBL_17950 or OCPOBL_21425

5. ATP phosphohydrolase (disaccharide-importing), EC 3.6.3.18, 7.5.2.2
   H2O [cytosol] + ATP [cytosol] + Amylotriose [extracellular space] → H+ [cytosol] + ADP [cytosol] + Phosphate [cytosol] + Amylotriose [cytosol]
   Genes: OCPOBL_04110 or OCPOBL_04725 or OCPOBL_10250 or OCPOBL_16585 or OCPOBL_18530 or OCPOBL_21890 or OCPOBL_28795

6. ATP phosphohydrolase (disaccharide-importing), EC 3.6.3.18
   H2O [cytosol] + ATP [cytosol] + Maltoheptaose [extracellular space] → H+ [cytosol] + ADP [cytosol] + Phosphate [cytosol] + Maltoheptaose [cytosol]
   Genes: OCPOBL_04110 or OCPOBL_04725 or OCPOBL_10250 or OCPOBL_16585 or OCPOBL_18530 or OCPOBL_21890 or OCPOBL_28795

7. ATP phosphohydrolase (disaccharide-importing), EC 3.6.3.18
   H2O [cytosol] + ATP [cytosol] + TRHL [extracellular space] → H+ [cytosol] + ADP [cytosol] + Phosphate [cytosol] + TRHL [cytosol]
   Genes: OCPOBL_04110 or OCPOBL_04725 or OCPOBL_10250 or OCPOBL_10255 or OCPOBL_16585 or OCPOBL_18530 or OCPOBL_20000 or OCPOBL_20060 or OCPOBL_21890 or OCPOBL_28795

8. Lactose galactohydrolase, EC 3.2.1.108
   H2O + beta-Lactose → beta-D-Glucose + beta D-Galactose  (cytosol)
   Genes: OCPOBL_00755 or OCPOBL_17950 or OCPOBL_21425

9. ATP phosphohydrolase (disaccharide-importing), EC 3.6.3.18
   H2O [cytosol] + ATP [cytosol] + Stachyose [extracellular space] → H+ [cytosol] + ADP [cytosol] + Phosphate [cytosol] + Stachyose [cytosol]
   Genes: OCPOBL_04110 or OCPOBL_04725 or OCPOBL_10250 or OCPOBL_16585 or OCPOBL_18530 or OCPOBL_21890 or OCPOBL_28795

10. Lacto-N-biose ABC transporter, EC 3.6.3.18, 7.5.2.2
   H2O [cytosol] + ATP [cytosol] + Lacto-N-biose [extracellular space] → H+ [cytosol] + ADP [cytosol] + Phosphate [cytosol] + Lacto-N-biose [cytosol]
   Genes: OCPOBL_04110 or OCPOBL_04725 or OCPOBL_10250 or OCPOBL_16585 or OCPOBL_18530 or OCPOBL_21890 or OCPOBL_28795

11. beta-D-Galactopyranosyl-(13)-N-acetyl-D-hexosamine:phosphate galactosyltransferase, EC 2.4.1.211
   Phosphate + Lacto-N-biose → D-Galactose 1-phosphate + N-Acetyl-D-glucosamine  (cytosol)
   Genes: OCPOBL_12625

12. beta-D-galactopyranosyl-(1->3)-N-acetyl-D-hexosamine:phosphate galactosyltransferase, EC 2.4.1.211
   Phosphate + Lacto-N-biose → D-Galactose 1-phosphate + N-Acetyl-beta-D-glucosamine  (cytosol)
   Genes: OCPOBL_12625